A KEGG organism pathway
Organism: Bibersteinia trehalosi USDA-ARS-USMARC-192 (Prokaryotes > Bacteria > other Gammaproteobacteria > Bibersteinia)
Projected from a reference pathway through KEGG orthologs, so not all of it need apply to this organism.

## Reaction sequence 1 (genes listed for only part of it)
1. D-Glyceraldehyde 3-phosphate + Pyruvate <=> 1-Deoxy-D-xylulose 5-phosphate. Pyruvate + D-Glyceraldehyde 3-phosphate <=> 1-Deoxy-D-xylulose 5-phosphate + CO2 (R05636, EC 2.2.1.7). Catalysed by 1-deoxy-D-xylulose-5-phosphate synthase: WQG_7140.
2. 1-Deoxy-D-xylulose 5-phosphate => 2-C-Methyl-D-erythritol 4-phosphate. 2-C-Methyl-D-erythritol 4-phosphate + NADP+ <=> 1-Deoxy-D-xylulose 5-phosphate + NADPH + H+ (R05688, EC 1.1.1.267). Catalysed by 1-deoxy-D-xylulose-5-phosphate reductoisomerase: WQG_14020.
3. 2-C-Methyl-D-erythritol 4-phosphate => 4-(Cytidine 5'-diphospho)-2-C-methyl-D-erythritol. 2-C-Methyl-D-erythritol 4-phosphate + CTP <=> 4-(Cytidine 5'-diphospho)-2-C-methyl-D-erythritol + Diphosphate (R05633, EC 2.7.7.60). Catalysed by 2-C-methyl-D-erythritol 4-phosphate cytidylyltransferase: WQG_11420.
4. 4-(Cytidine 5'-diphospho)-2-C-methyl-D-erythritol => 2-Phospho-4-(cytidine 5'-diphospho)-2-C-methyl-D-erythritol. 4-(Cytidine 5'-diphospho)-2-C-methyl-D-erythritol + ATP <=> 2-Phospho-4-(cytidine 5'-diphospho)-2-C-methyl-D-erythritol + ADP (R05634, EC 2.7.1.148). Catalysed by 4-diphosphocytidyl-2-C-methyl-D-erythritol kinase: WQG_9940.
5. 2-Phospho-4-(cytidine 5'-diphospho)-2-C-methyl-D-erythritol => 2-C-Methyl-D-erythritol 2,4-cyclodiphosphate. 2-Phospho-4-(cytidine 5'-diphospho)-2-C-methyl-D-erythritol <=> 2-C-Methyl-D-erythritol 2,4-cyclodiphosphate + CMP (R05637, EC 4.6.1.12). Catalysed by 2-C-methyl-D-erythritol 2,4-cyclodiphosphate synthase: WQG_11430.
6. 2-C-Methyl-D-erythritol 2,4-cyclodiphosphate => 1-Hydroxy-2-methyl-2-butenyl 4-diphosphate. 2-C-Methyl-D-erythritol 2,4-cyclodiphosphate + 2 Reduced ferredoxin <=> 1-Hydroxy-2-methyl-2-butenyl 4-diphosphate + H2O + 2 Oxidized ferredoxin (R08689, EC 1.17.7.1). Catalysed by (E)-4-hydroxy-3-methylbut-2-enyl-diphosphate synthase: WQG_7520. Alternatively: 1-Hydroxy-2-methyl-2-butenyl 4-diphosphate + H2O + Oxidized flavodoxin <=> 2-C-Methyl-D-erythritol 2,4-cyclodiphosphate + Reduced flavodoxin (R10859, EC 1.17.7.3). Catalysed by (E)-4-hydroxy-3-methylbut-2-enyl-diphosphate synthase: WQG_7520.
7. 1-Hydroxy-2-methyl-2-butenyl 4-diphosphate => Isopentenyl diphosphate. 1-Hydroxy-2-methyl-2-butenyl 4-diphosphate + 2 Reduced ferredoxin + 2 H+ <=> Isopentenyl diphosphate + 2 Oxidized ferredoxin + H2O (R05884, EC 1.17.7.4). Catalysed by 4-hydroxy-3-methylbut-2-en-1-yl diphosphate reductase: WQG_1910.
8. Isopentenyl diphosphate <=> Dimethylallyl diphosphate. Reaction R01123. No gene is listed for this step.

## Reaction sequence 2 (genes listed for only part of it)
1. Dimethylallyl diphosphate + Isopentenyl diphosphate => Geranyl diphosphate. Dimethylallyl diphosphate + Isopentenyl diphosphate <=> Diphosphate + Geranyl diphosphate (R01658, EC 2.5.1.1). Catalysed by farnesyl diphosphate synthase: WQG_13390.
2. Geranyl diphosphate + Isopentenyl diphosphate => trans,trans-Farnesyl diphosphate. Geranyl diphosphate + Isopentenyl diphosphate <=> Diphosphate + trans,trans-Farnesyl diphosphate (R02003, EC 2.5.1.10). Catalysed by farnesyl diphosphate synthase: WQG_13390.
3. trans,trans-Farnesyl diphosphate + Isopentenyl diphosphate => Geranylgeranyl diphosphate. Reaction R02061. No gene is listed for this step.

## Further reactions
* Acetyl-CoA <=> Acetoacetyl-CoA. 2 Acetyl-CoA <=> CoA + Acetoacetyl-CoA (R00238, EC 2.3.1.9). Catalysed by acetyl-CoA C-acetyltransferase: WQG_8670.
* trans-Anhydromevalonate 5-phosphate => Isopentenyl phosphate. trans-Anhydromevalonate 5-phosphate <=> Isopentenyl phosphate + CO2 (R12895, EC 4.1.1.126). Catalysed by flavin prenyltransferase: WQG_13420.
* 1-Hydroxy-2-methyl-2-butenyl 4-diphosphate => Dimethylallyl diphosphate. Dimethylallyl diphosphate + 2 Oxidized ferredoxin + H2O <=> 1-Hydroxy-2-methyl-2-butenyl 4-diphosphate + 2 Reduced ferredoxin + 2 H+ (R08210, EC 1.17.7.4). Catalysed by 4-hydroxy-3-methylbut-2-en-1-yl diphosphate reductase: WQG_1910.
* trans,trans-Farnesyl diphosphate => di-trans,poly-cis-Undecaprenyl diphosphate. trans,trans-Farnesyl diphosphate + 8 Isopentenyl diphosphate <=> di-trans,poly-cis-Undecaprenyl diphosphate + 8 Diphosphate (R06447, EC 2.5.1.31). Catalysed by undecaprenyl diphosphate synthase: WQG_14610.
* trans,trans-Farnesyl diphosphate => all-trans-Octaprenyl diphosphate. trans,trans-Farnesyl diphosphate + 5 Isopentenyl diphosphate <=> all-trans-Octaprenyl diphosphate + 5 Diphosphate (R09248, EC 2.5.1.90). Catalysed by octaprenyl-diphosphate synthase: WQG_3880.

## Compounds on the reference map, across all species
Pyruvate; Acetyl-CoA; D-Glyceraldehyde 3-phosphate; Isopentenyl diphosphate; Dimethylallyl diphosphate; Acetoacetyl-CoA; Geranyl diphosphate; Geranylgeranyl diphosphate; (S)-3-Hydroxy-3-methylglutaryl-CoA; (R)-Mevalonate; trans,trans-Farnesyl diphosphate; (R)-5-Phosphomevalonate; (2E,6E)-Farnesol; (R)-5-Diphosphomevalonate; all-trans-Hexaprenyl diphosphate; cis-1,4-Polyisoprene; 2-trans,6-trans-Farnesal; all-trans-Nonaprenyl diphosphate; all-trans-Octaprenyl diphosphate; all-trans-Heptaprenyl diphosphate; Protein C-terminal S-farnesyl-L-cysteine; di-trans,poly-cis-Undecaprenyl diphosphate; Protein C-terminal S-farnesyl-L-cysteine methyl ester; Phytyl diphosphate; ditrans,polycis-Polyprenyl diphosphate; Polyprenol; 2-C-Methyl-D-erythritol 4-phosphate; 4-(Cytidine 5'-diphospho)-2-C-methyl-D-erythritol; 2-Phospho-4-(cytidine 5'-diphospho)-2-C-methyl-D-erythritol; 1-Deoxy-D-xylulose 5-phosphate; 2-C-Methyl-D-erythritol 2,4-cyclodiphosphate; 1-Hydroxy-2-methyl-2-butenyl 4-diphosphate; Isoprene; 2-cis,6-trans-Farnesyl diphosphate; all-trans-Decaprenyl diphosphate; trans,octacis-Decaprenyl diphosphate; Farnesylcysteine; 2-cis,6-cis-Farnesyl diphosphate; tritrans,heptacis-Undecaprenyl diphosphate; trans,polycis-Polyprenyl diphosphate; S-Farnesyl protein; trans,trans-Farnesyl phosphate; Isopentenyl phosphate; (R)-Mevalonate 3-phosphate; (R)-Mevalonate 3,5-bisphosphate; trans-Anhydromevalonate 5-phosphate

The pathway described above: Terpenoid backbone biosynthesis - Bibersteinia trehalosi USDA-ARS-USMARC-192
KEGG pathway bto00900
Class: Metabolism > Metabolism of terpenoids and polyketides

Terpenoids, also known as isoprenoids, are a large class of natural products consisting of isoprene (C5) units. There are two biosynthetic pathways, the mevalonate pathway and the non-mevalonate pathway or the MEP/DOXP pathway, for the terpenoid building blocks: isopentenyl diphosphate (IPP) and dimethylallyl diphosphate (DMAPP). The action of prenyltransferases then generates higher-order building blocks: geranyl diphosphate (GPP), farsenyl diphosphate (FPP), and geranylgeranyl diphosphate (GGPP), which are the precursors of monoterpenoids (C10), sesquiterpenoids (C15), and diterpenoids (C20), respectively. Condensation of these building blocks gives rise to the precursors of sterols (C30) and carotenoids (C40). The MEP/DOXP pathway is absent in higher animals and fungi, but in green plants the MEP/DOXP and mevalonate pathways co-exist in separate cellular compartments. The MEP/DOXP pathway, operating in the plastids, is responsible for the formation of essential oil monoterpenes and linalyl acetate, some sesquiterpenes, diterpenes, and carotenoids and phytol. The mevalonate pathway, operating in the cytosol, gives rise to triterpenes, sterols, and most sesquiterpenes.

## Related pathways
* Glycolysis / Gluconeogenesis; Ubiquinone and other terpenoid-quinone biosynthesis; Cysteine and methionine metabolism
